Organism: Saccharomyces cerevisiae S288C
Source: YMDB

Reactions of these enzymes among the pathway's metabolites
1. PA(10:0/15:1(9Z)) + Hydrogen Ion + Cytidine triphosphate => Pyrophosphate + CDP-DG(10:0/15:1(9Z)); enzyme: Phosphatidate cytidylyltransferase (CDS1), Phosphatidate cytidylyltransferase, mitochondrial (TAM41)
2. CDP-DG(10:0/15:1(9Z)) + Glycerol 3-phosphate => PGP(16:0/16:0) + Hydrogen Ion + Cytidine monophosphate; enzyme: CDP-diacylglycerol--glycerol-3-phosphate 3-phosphatidyltransferase (PGS1)
3. PGP(16:0/16:0) + water => phosphate + PG(16:0/16:0); enzyme: Phosphatidylglycerophosphatase GEP4, mitochondrial (GEP4)
4. PG(16:0/16:0) + CDP-DG(15:1(9Z)/24:0) => Cytidine monophosphate + Hydrogen Ion + CL(10:0/15:1(9Z)/15:1(9Z)/24:0); enzyme: Cardiolipin synthase (CRD1)
5. CL(10:0/15:1(9Z)/15:1(9Z)/24:0) => 1-MLCL(0:0/10:0/15:1(9Z)/15:1(9Z)); enzyme: Cld1p (N1P9W4)
6. 2-MLCL(10:0/15:1(9Z)/15:1(9Z)/0:0) => CL(10:0/15:1(9Z)/15:1(9Z)/24:0); enzyme: Taz1p (N1NWI7)

Proteins
Probable 1-acyl-sn-glycerol-3-phosphate acyltransferase (SLC1, YDL052C, P33333); Glycerol-3-phosphate O-acyltransferase 1 (GPT1, YBL011W, P32784); Glycerol-3-phosphate O-acyltransferase 2 (GPT2, YKR067W, P36148); Lysophospholipid acyltransferase (ALE1, YOR175C, Q08548); CDP-diacylglycerol--glycerol-3-phosphate 3-phosphatidyltransferase (PGS1, YCL004W, P25578); Phosphatidate cytidylyltransferase (CDS1, YBR029C, P38221); Cardiolipin synthase (CRD1, YDL142C, Q07560); Lipase 5 (TGL5, YOR081C, Q12043); Lipase 4 (TGL4, YKR089C, P36165); Phosphatidylglycerophosphatase GEP4, mitochondrial (GEP4, YHR100C, P38812); Taz1p (N1NWI7); Cld1p (N1P9W4); Mitochondrial distribution and morphology protein 35 (MDM35, YKL053C-A, O60200); Mitochondrial distribution and morphology protein 10 (MDM10, YAL010C, P18409); Maintenance of mitochondrial morphology protein 1 (MMM1, YLL006W, P41800); Mitochondrial distribution and morphology protein 34 (MDM34, YGL219C, P53083); Phosphatidate cytidylyltransferase, mitochondrial (TAM41, YGR046W, P53230); Protein UPS1, mitochondrial (UPS1, YLR193C, Q05776); Lysophosphatidic acid:oleoyl-CoA acyltransferase 1 (LOA1, YPR139C, Q06508); Mitochondrial distribution and morphology protein 12 (MDM12, YOL009C, Q92328)

Metabolites
Coenzyme A; Glycerol 3-phosphate; Pyrophosphate; LPA(16:0/0:0); Cytidine triphosphate; Palmityl-CoA; Dihydroxyacetone phosphate; Cytidine monophosphate; NADPH; NADP; hexadec-2-enoyl-CoA; palmitoyl-CoA; hydron; water; phosphate; PA(16:0/16:1(9Z)); CL(10:0/15:1(9Z)/15:1(9Z)/24:0); 1-MLCL(0:0/10:0/15:1(9Z)/15:1(9Z)); 2-MLCL(10:0/15:1(9Z)/15:1(9Z)/0:0); CDP-DG(10:0/15:1(9Z)); CDP-DG(15:1(9Z)/24:0); PA(10:0/15:1(9Z)); PGP(16:0/16:0); PG(16:0/16:0); Glycerone phosphate

Pathway: Cardiolipin Biosynthesis CL(10:0/15:1(9Z)/15:1(9Z)/24:0) (PW005054)